A KEGG organism pathway
Organism: Sinirhodobacter sp. HNIBRBA609 (Prokaryotes > Bacteria > Alphaproteobacteria > Paenirhodobacter) (part 2 of 2)
The steps and any description are KEGG's general ones. This genome's genes are matched to them by orthology.

## Further reactions
  L-Glutamate + L-Cysteine => gamma-L-Glutamyl-L-cysteine. ATP + L-Glutamate + L-Cysteine <=> ADP + Orthophosphate + gamma-L-Glutamyl-L-cysteine (R00894, EC 6.3.2.2). Catalysed by glutamate---cysteine ligase: O5O51_01400.
  trans,trans-Farnesyl diphosphate <=> di-trans,poly-cis-Undecaprenyl diphosphate. trans,trans-Farnesyl diphosphate + 8 Isopentenyl diphosphate <=> di-trans,poly-cis-Undecaprenyl diphosphate + 8 Diphosphate (R06447, EC 2.5.1.31). Catalysed by undecaprenyl diphosphate synthase: uppS (O5O51_08440).
  trans,trans-Farnesyl diphosphate <=> all-trans-Octaprenyl diphosphate. trans,trans-Farnesyl diphosphate + 5 Isopentenyl diphosphate <=> all-trans-Octaprenyl diphosphate + 5 Diphosphate (R09248, EC 2.5.1.90). Catalysed by octaprenyl-diphosphate synthase: O5O51_01625.
  Acyl-carrier protein + Malonyl-CoA <=> Malonyl-[acyl-carrier protein]. Malonyl-CoA + Acyl-carrier protein <=> CoA + Malonyl-[acyl-carrier protein] (R01626, EC 2.3.1.39). Catalysed by [acyl-carrier-protein] S-malonyltransferase: fabD (O5O51_06805).
  Acetyl-CoA <=> Malonyl-CoA. ATP + Acetyl-CoA + HCO3- <=> ADP + Orthophosphate + Malonyl-CoA (R00742, EC 6.4.1.2). Catalysed by acetyl-CoA carboxylase, biotin carboxylase subunit: accC (O5O51_03935), O5O51_11640; acetyl-CoA carboxylase carboxyl transferase subunit alpha: O5O51_01715; acetyl-CoA carboxylase carboxyl transferase subunit beta: accD (O5O51_14880); acetyl-CoA carboxylase biotin carboxyl carrier protein: accB (O5O51_03940), O5O51_11645.
  Acetaldehyde <=> Acetate. Acetaldehyde + NAD+ + H2O <=> Acetate + NADH + H+ (R00710, EC 1.2.1.3). Catalysed by aldehyde dehydrogenase (NAD+): O5O51_02055, O5O51_12505, O5O51_14670.
  Acetate <=> Acetyl-CoA. ATP + Acetate + CoA <=> AMP + Diphosphate + Acetyl-CoA (R00235, EC 6.2.1.1). Catalysed by acetyl-CoA synthetase: acs (O5O51_03810), O5O51_05470.
  cis-beta-D-Glucosyl-2-hydroxycinnamate <=> cis-2-Hydroxycinnamate. cis-beta-D-Glucosyl-2-hydroxycinnamate + H2O <=> cis-2-Hydroxycinnamate + D-Glucose (R04998, EC 3.2.1.21). Catalysed by beta-glucosidase: O5O51_06420.
  Acetaldehyde <=> Acetate. Acetaldehyde + NADP+ + H2O <=> Acetate + NADPH + H+ (R00711, EC 1.2.1.-). Catalysed by aldehyde dehydrogenase: O5O51_08465.
  Malonyl-CoA <=> Dodecanoyl-[acyl-carrier protein]. Malonyl-CoA + Acetyl-CoA <=> Dodecanoyl-[acyl-carrier protein] (R11671). Catalysed by 3-oxoacyl-[acyl-carrier protein] reductase: O5O51_02050, O5O51_04265, fabG (O5O51_06815); enoyl-[acyl-carrier protein] reductase I: fabI (O5O51_06360), O5O51_09490, fabI (O5O51_11840); [acyl-carrier-protein] S-malonyltransferase: fabD.
  L-Aspartate <=> Oxaloacetate. L-Aspartate + 2-Oxoglutarate <=> Oxaloacetate + L-Glutamate (R00355, EC 2.6.1.1). Catalysed by aspartate aminotransferase: O5O51_09545; aspartate aminotransferase: O5O51_14405.
  Oxaloacetate <=> Phosphoenolpyruvate. ATP + Oxaloacetate <=> ADP + Phosphoenolpyruvate + CO2 (R00341, EC 4.1.1.49). Catalysed by phosphoenolpyruvate carboxykinase (ATP): O5O51_02580.
  Pyruvate <=> Phosphoenolpyruvate. ATP + Pyruvate + H2O <=> AMP + Phosphoenolpyruvate + Orthophosphate (R00199, EC 2.7.9.2). Catalysed by pyruvate, water dikinase: ppsA (O5O51_05085).
  Pyruvate <=> Phosphoenolpyruvate. ATP + Pyruvate <=> ADP + Phosphoenolpyruvate (R00200, EC 2.7.1.40). Catalysed by pyruvate kinase: pyk (O5O51_01750), O5O51_12760.
  Pyruvate <=> Acetyl-CoA. Pyruvate + CoA + NAD+ <=> Acetyl-CoA + CO2 + NADH + H+ (R00209, EC 1.2.1.104). Catalysed by pyruvate dehydrogenase E1 component subunit alpha: pdhA (O5O51_06940); pyruvate dehydrogenase E1 component subunit beta: O5O51_06935; pyruvate dehydrogenase E1 component: O5O51_14220; dihydrolipoyl dehydrogenase: lpdA; pyruvate dehydrogenase E2 component (dihydrolipoyllysine-residue acetyltransferase): O5O51_06930.
  4-Coumarate <=> 4-Hydroxystyrene. 4-Coumarate <=> 4-Hydroxystyrene + CO2 (R02952, EC 4.1.1.102). Catalysed by flavin prenyltransferase: O5O51_05680.
  Sinapyl alcohol <=> Syringyl lignin (R03919, EC 1.11.1.21). Catalysed by catalase-peroxidase: katG (O5O51_05745).
  L-Tyrosine <=> 3-(4-Hydroxyphenyl)pyruvate. L-Tyrosine + 2-Oxoglutarate <=> 3-(4-Hydroxyphenyl)pyruvate + L-Glutamate (R00734, EC 2.6.1.1, 2.6.1.9). Catalysed by aspartate aminotransferase: O5O51_09545; aspartate aminotransferase: O5O51_14405; histidinol-phosphate aminotransferase: O5O51_01925, hisC.
  Coniferyl alcohol <=> Guaiacyl lignin (R02596, EC 1.11.1.21). Catalysed by catalase-peroxidase: katG.
  4-Coumaryl alcohol <=> p-Hydroxyphenyl lignin (R04007, EC 1.11.1.21). Catalysed by catalase-peroxidase: katG.
  Dimethylallyl diphosphate <=> tRNA containing 6-isopentenyladenosine. Dimethylallyl diphosphate + tRNA adenine <=> Diphosphate + tRNA containing 6-isopentenyladenosine (R01122, EC 2.5.1.75). Catalysed by tRNA dimethylallyltransferase: miaA (O5O51_08455).
  Dimethylallyl diphosphate <=> 1-Hydroxy-2-methyl-2-butenyl 4-diphosphate. Dimethylallyl diphosphate + 2 Oxidized ferredoxin + H2O <=> 1-Hydroxy-2-methyl-2-butenyl 4-diphosphate + 2 Reduced ferredoxin + 2 H+ (R08210, EC 1.17.7.4). Catalysed by 4-hydroxy-3-methylbut-2-en-1-yl diphosphate reductase: ispH.
  Menaquinone <=> Menaquinol. Menaquinone + H+ + NADH <=> Menaquinol + NAD+ (R02964, EC 1.6.5.2). Catalysed by NAD(P)H dehydrogenase (quinone): wrbA (O5O51_10540).
  Isochorismate <=> Salicylate. Isochorismate <=> Salicylate + Pyruvate (R06602, EC 4.2.99.21). Catalysed by isochorismate pyruvate lyase: O5O51_12985.
  Phylloquinol <=> Phylloquinone. Phylloquinone + NADH + H+ <=> Phylloquinol + NAD+ (R03816, EC 1.6.5.2). Catalysed by NAD(P)H dehydrogenase (quinone): wrbA.
  2-Oxoglutarate <=> Succinyl-CoA. 2-Oxoglutarate + CoA + NAD+ <=> Succinyl-CoA + CO2 + NADH + H+ (R08549, EC 1.2.1.105). Catalysed by 2-oxoglutarate dehydrogenase E1 component: O5O51_12690; dihydrolipoyl dehydrogenase: lpdA; 2-oxoglutarate dehydrogenase E2 component (dihydrolipoamide succinyltransferase): odhB (O5O51_12695).
  L-Glutamate <=> 2-Oxoglutarate. 2 L-Glutamate + NADP+ <=> L-Glutamine + 2-Oxoglutarate + NADPH + H+ (R00114, EC 1.4.1.13). Catalysed by glutamate synthase (NADPH) large chain: gltB (O5O51_00160); glutamate synthase (NADPH) small chain: O5O51_00170.
  L-Glutamate <=> L-Glutamyl 5-phosphate. ATP + L-Glutamate <=> ADP + L-Glutamyl 5-phosphate (R00239, EC 2.7.2.11). Catalysed by glutamate 5-kinase: proB (O5O51_09060).
  L-Glutamate <=> N-Acetyl-L-glutamate. Acetyl-CoA + L-Glutamate <=> CoA + N-Acetyl-L-glutamate (R00259, EC 2.3.1.1). Catalysed by glutamate N-acetyltransferase / amino-acid N-acetyltransferase: argJ (O5O51_15045).
  N-Acetyl-L-glutamate <=> N-Acetyl-L-glutamate 5-phosphate. ATP + N-Acetyl-L-glutamate <=> ADP + N-Acetyl-L-glutamate 5-phosphate (R02649, EC 2.7.2.8). Catalysed by acetylglutamate kinase: argB (O5O51_02970).
  Uroporphyrinogen I <=> Coproporphyrinogen I. Uroporphyrinogen I <=> Coproporphyrinogen I + 4 CO2 (R04972, EC 4.1.1.37). Catalysed by uroporphyrinogen decarboxylase: hemE.
  Heme <=> Heme O. Heme + H2O + trans,trans-Farnesyl diphosphate <=> Heme O + Diphosphate (R07411, EC 2.5.1.141). Catalysed by heme o synthase: cyoE (O5O51_12845).
  Heme O <=> Heme A. Heme O + H2O + 2 Acceptor <=> Heme A + 2 Reduced acceptor (R07412, EC 1.17.99.9). Catalysed by heme a synthase: O5O51_08555.
  Heme <=> Biliverdin-IX-delta. Heme + 3 Reduced acceptor + 3 Oxygen <=> Biliverdin-IX-delta + CO + Fe2+ + 3 Acceptor + 3 H2O (R11816, EC 1.14.99.58). Catalysed by heme oxygenase (biliverdin-IX-beta and delta-forming): O5O51_03805.
  3-Phospho-D-glycerate <=> 3-Phospho-D-glyceroyl phosphate. ATP + 3-Phospho-D-glycerate <=> ADP + 3-Phospho-D-glyceroyl phosphate (R01512, EC 2.7.2.3). Catalysed by phosphoglycerate kinase: O5O51_05415, O5O51_06955.
  3-Phospho-D-glycerate <=> 3-Phosphonooxypyruvate. 3-Phospho-D-glycerate + NAD+ <=> 3-Phosphonooxypyruvate + NADH + H+ (R01513, EC 1.1.1.95). Catalysed by D-3-phosphoglycerate dehydrogenase / 2-oxoglutarate reductase: serA (O5O51_13485).
  L-Serine <=> Pyruvate. L-Serine <=> Pyruvate + Ammonia (R00220, EC 4.3.1.17, 4.3.1.19). Catalysed by L-serine dehydratase: O5O51_04370; threonine dehydratase: eutB (O5O51_08235), ilvA (O5O51_15150).
  L-Serine <=> O-Phospho-L-serine. O-Phospho-L-serine + H2O <=> L-Serine + Orthophosphate (R00582, EC 3.1.3.3). Catalysed by phosphoserine phosphatase: serB (O5O51_13475).
  O-Phospho-L-serine <=> 3-Phosphonooxypyruvate. O-Phospho-L-serine + 2-Oxoglutarate <=> 3-Phosphonooxypyruvate + L-Glutamate (R04173, EC 2.6.1.52). Catalysed by phosphoserine aminotransferase: O5O51_13480.
  L-Cystathionine <=> L-Cysteine. L-Cystathionine + H2O <=> L-Cysteine + Ammonia + 2-Oxobutanoate (R01001, EC 4.4.1.1). Catalysed by cystathionine gamma-lyase: O5O51_14230.
  L-Cystathionine <=> L-Homocysteine. L-Cystathionine + H2O <=> L-Homocysteine + Ammonia + Pyruvate (R01286, EC 4.4.1.13). Catalysed by cysteine-S-conjugate beta-lyase: O5O51_14455.
  L-Homocysteine <=> L-Methionine. 5-Methyltetrahydrofolate + L-Homocysteine <=> Tetrahydrofolate + L-Methionine (R00946, EC 2.1.1.13). Catalysed by 5-methyltetrahydrofolate--homocysteine methyltransferase: bmt (O5O51_04750), O5O51_08505.
  2-(2'-Methylthio)ethylmalic acid <=> 3-(2'-Methylthio)ethylmalic acid (R08620, EC 4.2.1.170). Catalysed by 3-isopropylmalate/(R)-2-methylmalate dehydratase large subunit: leuC.
  2-Oxo-5-methylthiopentanoic acid <=> Homomethionine. 2-Oxo-5-methylthiopentanoic acid + L-Amino acid <=> Homomethionine + 2-Oxo acid (R08622, EC 2.6.1.-). Catalysed by branched-chain amino acid aminotransferase: O5O51_02350, O5O51_13160.
  D-Glycerate <=> 2-Phospho-D-glycerate. D-Glycerate + ATP <=> 2-Phospho-D-glycerate + ADP (R08572, EC 2.7.1.165). Catalysed by glycerate 2-kinase: O5O51_03870.
  2-Phospho-D-glycerate <=> Phosphoenolpyruvate. 2-Phospho-D-glycerate <=> Phosphoenolpyruvate + H2O (R00658, EC 4.2.1.11). Catalysed by enolase 1/2/3: eno (O5O51_06990).
  2-Phospho-D-glycerate <=> 3-Phospho-D-glycerate (R01518, EC 5.4.2.12). Catalysed by 2,3-bisphosphoglycerate-independent phosphoglycerate mutase: gpmI (O5O51_00005).
  Ammonia <=> L-Glutamine. L-Glutamine + H2O <=> L-Glutamate + Ammonia (R00256, EC 3.5.1.2, 6.3.5.5). Catalysed by carbamoyl-phosphate synthase large subunit: carB; carbamoyl-phosphate synthase small subunit: carA; phosphoribosylformylglycinamidine synthase subunit PurQ / glutaminase: purQ (O5O51_04770).
  L-Proline <=> (S)-1-Pyrroline-5-carboxylate. L-Proline + NAD+ <=> (S)-1-Pyrroline-5-carboxylate + NADH + H+ (R01248, EC 1.5.1.2). Catalysed by pyrroline-5-carboxylate reductase: proC (O5O51_11830).
  L-Proline <=> (S)-1-Pyrroline-5-carboxylate. L-Proline + NADP+ <=> (S)-1-Pyrroline-5-carboxylate + NADPH + H+ (R01251, EC 1.5.1.2). Catalysed by pyrroline-5-carboxylate reductase: proC.
  L-Proline <=> (S)-1-Pyrroline-5-carboxylate. L-Proline + Quinone <=> (S)-1-Pyrroline-5-carboxylate + Hydroquinone (R01253, EC 1.5.5.2). Catalysed by RHH-type transcriptional regulator, proline utilization regulon repressor / proline dehydrogenase / delta 1-pyrroline-5-carboxylate dehydrogenase: putA (O5O51_01795).
  ATP + Glycerol <=> ADP + sn-Glycerol 3-phosphate (R00847, EC 2.7.1.30). Catalysed by glycerol kinase: glpK (O5O51_10280).
  Links D-Glyceraldehyde and D-Glycerate. D-Glyceraldehyde + NAD+ + H2O <=> D-Glycerate + NADH + H+ (R01752, EC 1.2.1.3). Catalysed by aldehyde dehydrogenase (NAD+): O5O51_02055, O5O51_12505, O5O51_14670.
  CDP-diacylglycerol <=> Phosphatidylserine. CDP-diacylglycerol + L-Serine <=> CMP + Phosphatidylserine (R01800, EC 2.7.8.8). Catalysed by CDP-diacylglycerol---serine O-phosphatidyltransferase: pssA (O5O51_04825).
  Phosphatidylserine <=> Phosphatidylethanolamine. Phosphatidylserine <=> Phosphatidylethanolamine + CO2 (R02055, EC 4.1.1.65). Catalysed by phosphatidylserine decarboxylase: O5O51_04820.
  Phosphatidate <=> CDP-diacylglycerol. CTP + Phosphatidate <=> Diphosphate + CDP-diacylglycerol (R01799, EC 2.7.7.41). Catalysed by phosphatidate cytidylyltransferase: O5O51_08435.
  CDP-diacylglycerol <=> Phosphatidylcholine. CDP-diacylglycerol + Choline <=> CMP + Phosphatidylcholine (R05794, EC 2.7.8.24). Catalysed by phosphatidylcholine synthase: O5O51_13065.
  Phosphatidate <=> 1-Acyl-sn-glycerol 3-phosphate. Phosphatidate + CoA <=> 1-Acyl-sn-glycerol 3-phosphate + Acyl-CoA (R02241, EC 2.3.1.51). Catalysed by 1-acyl-sn-glycerol-3-phosphate acyltransferase: O5O51_01710.
  1,2-Diacyl-sn-glycerol <=> Phosphatidate. ATP + 1,2-Diacyl-sn-glycerol <=> ADP + Phosphatidate (R02240, EC 2.7.1.107). Catalysed by diacylglycerol kinase (ATP): O5O51_11875.
  ADP <=> ATP. ATP + NDP <=> ADP + Nucleoside triphosphate (R00331, EC 2.7.4.6). Catalysed by nucleoside-diphosphate kinase: ndk (O5O51_07035).
  L-Glutamate 5-semialdehyde <=> L-Glutamyl 5-phosphate. L-Glutamate 5-semialdehyde + Orthophosphate + NADP+ <=> L-Glutamyl 5-phosphate + NADPH + H+ (R03313, EC 1.2.1.41). Catalysed by glutamate-5-semialdehyde dehydrogenase: O5O51_10675.
  N-Acetyl-L-glutamate 5-semialdehyde <=> N-Acetyl-L-glutamate 5-phosphate. N-Acetyl-L-glutamate 5-semialdehyde + Orthophosphate + NADP+ <=> N-Acetyl-L-glutamate 5-phosphate + NADPH + H+ (R03443, EC 1.2.1.38). Catalysed by N-acetyl-gamma-glutamyl-phosphate reductase: argC (O5O51_12465).
  L-Ornithine <=> Putrescine. L-Ornithine <=> Putrescine + CO2 (R00670, EC 4.1.1.17). Catalysed by ornithine decarboxylase: O5O51_01950.
  L-Ornithine <=> L-Proline. L-Ornithine <=> L-Proline + Ammonia (R00671, EC 4.3.1.12). Catalysed by ornithine cyclodeaminase: O5O51_00225, O5O51_05555.
  sn-Glycerol 3-phosphate <=> Glycerone phosphate. sn-Glycerol 3-phosphate + NAD+ <=> Glycerone phosphate + NADH + H+ (R00842, EC 1.1.1.94). Catalysed by glycerol-3-phosphate dehydrogenase (NAD(P)+): O5O51_15510.
  sn-Glycerol 3-phosphate <=> Glycerone phosphate. sn-Glycerol 3-phosphate + NADP+ <=> Glycerone phosphate + NADPH + H+ (R00844, EC 1.1.1.94). Catalysed by glycerol-3-phosphate dehydrogenase (NAD(P)+): O5O51_15510.
  sn-Glycerol 3-phosphate <=> Glycerone phosphate. sn-Glycerol 3-phosphate + FAD <=> Glycerone phosphate + FADH2 (R00848, EC 1.1.5.3). Catalysed by glycerol-3-phosphate dehydrogenase: glpD (O5O51_03055), glpD (O5O51_10315).
  sn-Glycerol 3-phosphate <=> 1-Acyl-sn-glycerol 3-phosphate. Acyl phosphate + sn-Glycerol 3-phosphate <=> 1-Acyl-sn-glycerol 3-phosphate + Orthophosphate (R12241, EC 2.3.1.275). Catalysed by acyl phosphate:glycerol-3-phosphate acyltransferase: plsY (O5O51_01505).
  D-Ribulose 5-phosphate <=> D-Xylulose 5-phosphate (R01529, EC 5.1.3.1). Catalysed by ribulose-phosphate 3-epimerase: rpe (O5O51_05440), rpe (O5O51_07645).
  2-Polyprenyl-6-methoxyphenol <=> 2-Polyprenyl-6-methoxy-1,4-benzoquinone. 2-Polyprenyl-6-methoxyphenol + Oxygen <=> 2-Polyprenyl-6-methoxy-1,4-benzoquinone + H2O (R08773, EC 1.14.13.-). Catalysed by 2-octaprenyl-6-methoxyphenol hydroxylase: O5O51_11125, O5O51_14645.
  2-Polyprenyl-6-methoxy-1,4-benzoquinone <=> 2-Polyprenyl-3-methyl-6-methoxy-1,4-benzoquinone. 2-Polyprenyl-6-methoxy-1,4-benzoquinone + S-Adenosyl-L-methionine <=> 2-Polyprenyl-3-methyl-6-methoxy-1,4-benzoquinone + S-Adenosyl-L-homocysteine (R08774). Catalysed by demethylmenaquinone methyltransferase / 2-methoxy-6-polyprenyl-1,4-benzoquinol methylase: ubiE.
  D-Fructose 6-phosphate <=> D-Fructose 1,6-bisphosphate. ATP + D-Fructose 6-phosphate <=> ADP + D-Fructose 1,6-bisphosphate (R00756, EC 2.7.1.11). Catalysed by 6-phosphofructokinase 2: O5O51_03230.
  D-Fructose 1,6-bisphosphate <=> Glycerone phosphate + D-Glyceraldehyde 3-phosphate (R01068, EC 4.1.2.13). Catalysed by fructose-bisphosphate aldolase, class I: O5O51_06950; fructose-bisphosphate aldolase, class II: fba (O5O51_05420).
  D-Glyceraldehyde 3-phosphate <=> Glycerone phosphate (R01015, EC 5.3.1.1). Catalysed by triosephosphate isomerase (TIM): tpiA (O5O51_08650).
  D-Glyceraldehyde 3-phosphate <=> 3-Phospho-D-glyceroyl phosphate. D-Glyceraldehyde 3-phosphate + Orthophosphate + NAD+ <=> 3-Phospho-D-glyceroyl phosphate + NADH + H+ (R01061, EC 1.2.1.12). Catalysed by glyceraldehyde 3-phosphate dehydrogenase (phosphorylating): gap (O5O51_05410), O5O51_05760, gap (O5O51_08890), gap (O5O51_08900).
  D-Glyceraldehyde 3-phosphate + D-Fructose 6-phosphate <=> D-Erythrose 4-phosphate + D-Xylulose 5-phosphate. D-Fructose 6-phosphate + D-Glyceraldehyde 3-phosphate <=> D-Erythrose 4-phosphate + D-Xylulose 5-phosphate (R01067, EC 2.2.1.1). Catalysed by transketolase: tkt (O5O51_05405), tkt (O5O51_08830).
  D-Glyceraldehyde 3-phosphate + Sedoheptulose 7-phosphate <=> D-Xylulose 5-phosphate + D-Ribose 5-phosphate. Sedoheptulose 7-phosphate + D-Glyceraldehyde 3-phosphate <=> D-Ribose 5-phosphate + D-Xylulose 5-phosphate (R01641, EC 2.2.1.1). Catalysed by transketolase: tkt.
  D-Ribose 5-phosphate <=> 5-Phospho-alpha-D-ribose 1-diphosphate. ATP + D-Ribose 5-phosphate <=> AMP + 5-Phospho-alpha-D-ribose 1-diphosphate (R01049, EC 2.7.6.1). Catalysed by ribose-phosphate pyrophosphokinase: O5O51_11525.
  D-Ribose 5-phosphate <=> D-Ribulose 5-phosphate (R01056, EC 5.3.1.6). Catalysed by ribose 5-phosphate isomerase A: rpiA (O5O51_04365).
  D-Glyceraldehyde 3-phosphate + Sedoheptulose 7-phosphate <=> D-Erythrose 4-phosphate + D-Fructose 6-phosphate. Sedoheptulose 7-phosphate + D-Glyceraldehyde 3-phosphate <=> D-Erythrose 4-phosphate + D-Fructose 6-phosphate (R08575, EC 2.2.1.2). Catalysed by transaldolase: fsa (O5O51_13080).
  D-Fructose 6-phosphate <=> D-Fructose 1,6-bisphosphate. D-Fructose 1,6-bisphosphate + H2O <=> D-Fructose 6-phosphate + Orthophosphate (R00762, EC 3.1.3.11). Catalysed by fructose-1,6-bisphosphatase I: O5O51_05395, O5O51_07640; fructose-1,6-bisphosphatase II / sedoheptulose-1,7-bisphosphatase: glpX (O5O51_11975).
  2-Oxoadipate <=> Glutaryl-CoA. 2-Oxoadipate + CoA + NAD+ <=> Glutaryl-CoA + CO2 + NADH + H+ (R01933, EC 1.2.1.-). Catalysed by dihydrolipoyl dehydrogenase: lpdA; 2-oxoglutarate dehydrogenase E2 component (dihydrolipoamide succinyltransferase): odhB.
  Glutaryl-CoA <=> Crotonoyl-CoA. Glutaryl-CoA + Electron-transferring flavoprotein <=> Crotonoyl-CoA + Reduced electron-transferring flavoprotein + CO2 (R02488, EC 1.3.8.6). Catalysed by glutaryl-CoA dehydrogenase: O5O51_00550.
  Indole <=> L-Tryptophan. L-Serine + Indole <=> L-Tryptophan + H2O (R00674, EC 4.2.1.20). Catalysed by tryptophan synthase alpha chain: trpA; tryptophan synthase beta chain: trpB.
  L-Arginine <=> Urea + L-Ornithine. L-Arginine + H2O <=> L-Ornithine + Urea (R00551, EC 3.5.3.1). Catalysed by arginase: rocF (O5O51_05550), rocF (O5O51_12445).
  L-Arginine <=> Agmatine. L-Arginine <=> Agmatine + CO2 (R00566, EC 4.1.1.19). Catalysed by arginine decarboxylase: O5O51_05525.
  Agmatine <=> Putrescine. Agmatine + H2O <=> Putrescine + Urea (R01157, EC 3.5.3.11). Catalysed by agmatinase: speB (O5O51_07055), speB (O5O51_07100), speB (O5O51_10185).
  Propanoyl-CoA <=> (S)-Methylmalonyl-CoA. ATP + Propanoyl-CoA + HCO3- <=> ADP + Orthophosphate + (S)-Methylmalonyl-CoA (R01859, EC 6.4.1.3). Catalysed by propionyl-CoA carboxylase alpha subunit: O5O51_05920; propionyl-CoA carboxylase beta subunit: O5O51_05890.
  Prephenate <=> 3-(4-Hydroxyphenyl)pyruvate. Prephenate + NAD+ <=> 3-(4-Hydroxyphenyl)pyruvate + CO2 + NADH + H+ (R01728, EC 1.3.1.12). Catalysed by cyclohexadieny/prephenate dehydrogenase: O5O51_03600.
  Isocitrate <=> Oxalosuccinate. Isocitrate + NADP+ <=> Oxalosuccinate + NADPH + H+ (R01899, EC 1.1.1.42). Catalysed by isocitrate dehydrogenase: O5O51_01195, O5O51_07950.
  Oxalosuccinate <=> 2-Oxoglutarate. Oxalosuccinate <=> 2-Oxoglutarate + CO2 (R00268, EC 1.1.1.42). Catalysed by isocitrate dehydrogenase: O5O51_01195, O5O51_07950.
  (S)-Malate <=> Fumarate. (S)-Malate <=> Fumarate + H2O (R01082, EC 4.2.1.2). Catalysed by fumarate hydratase, class II: fumC (O5O51_10635).
  D-Glucose 1-phosphate <=> alpha-D-Glucose 6-phosphate (R00959, EC 5.4.2.2). Catalysed by phosphoglucomutase: O5O51_07600.
  alpha-D-Glucose 6-phosphate <=> beta-D-Glucose 6-phosphate (R02739, EC 5.3.1.9). Catalysed by glucose-6-phosphate isomerase: pgi (O5O51_04705).
  beta-D-Glucose 6-phosphate <=> D-Glucono-1,5-lactone 6-phosphate. beta-D-Glucose 6-phosphate + NADP+ <=> D-Glucono-1,5-lactone 6-phosphate + NADPH + H+ (R02736, EC 1.1.1.363, 1.1.1.49). Catalysed by glucose-6-phosphate 1-dehydrogenase: zwf (O5O51_04695).
  D-Glucono-1,5-lactone 6-phosphate <=> 6-Phospho-D-gluconate. D-Glucono-1,5-lactone 6-phosphate + H2O <=> 6-Phospho-D-gluconate (R02035, EC 3.1.1.31). Catalysed by 6-phosphogluconolactonase: pgl (O5O51_04700).
  beta-D-Glucose 6-phosphate <=> D-Glucono-1,5-lactone 6-phosphate. beta-D-Glucose 6-phosphate + NAD+ <=> D-Glucono-1,5-lactone 6-phosphate + NADH + H+ (R10907, EC 1.1.1.363). Catalysed by glucose-6-phosphate 1-dehydrogenase: zwf.
  alpha-D-Glucose 6-phosphate <=> beta-D-Fructose 6-phosphate (R02740, EC 5.3.1.9). Catalysed by glucose-6-phosphate isomerase: pgi.
  alpha-D-Glucose 6-phosphate <=> D-Fructose 6-phosphate (R13199, EC 5.3.1.9). Catalysed by glucose-6-phosphate isomerase: pgi.
  D-Glucose 1-phosphate <=> D-Glucose 6-phosphate (R08639, EC 5.4.2.2). Catalysed by phosphoglucomutase: O5O51_07600.
  D-Glucose 6-phosphate <=> D-Glucose. ATP + D-Glucose <=> ADP + D-Glucose 6-phosphate (R00299, EC 2.7.1.2). Catalysed by glucokinase: O5O51_06415.
  D-Glucose 6-phosphate <=> D-Fructose 6-phosphate (R00771, EC 5.3.1.9). Catalysed by glucose-6-phosphate isomerase: pgi.
  1D-myo-Inositol 3-phosphate <=> myo-Inositol. 1D-myo-Inositol 3-phosphate + H2O <=> myo-Inositol + Orthophosphate (R01187, EC 3.1.3.25). Catalysed by myo-inositol-1(or 4)-monophosphatase: O5O51_00710, O5O51_01980.
  L-Homoserine <=> O-Succinyl-L-homoserine. Succinyl-CoA + L-Homoserine <=> CoA + O-Succinyl-L-homoserine (R01777, EC 2.3.1.46). Catalysed by homoserine O-succinyltransferase/O-acetyltransferase: metA (O5O51_07075).
  Succinate <=> Succinyl-CoA. ATP + Succinate + CoA <=> ADP + Orthophosphate + Succinyl-CoA (R00405, EC 6.2.1.5). Catalysed by succinyl-CoA synthetase alpha subunit: sucD (O5O51_12685); succinyl-CoA synthetase beta subunit: sucC (O5O51_12680).
  Succinate <=> Fumarate. Quinone + Succinate <=> Hydroquinone + Fumarate (R02164, EC 1.3.5.1). Catalysed by succinate dehydrogenase flavoprotein subunit: sdhA (O5O51_12625); succinate dehydrogenase iron-sulfur subunit: O5O51_12615; succinate dehydrogenase cytochrome b subunit: sdhC (O5O51_12635); succinate dehydrogenase membrane anchor subunit: sdhD (O5O51_12630).
  L-Threonine <=> Glycine. L-Threonine <=> Glycine + Acetaldehyde (R00751, EC 4.1.2.48). Catalysed by threonine aldolase: O5O51_09550.
  L-Threonine <=> 2-Oxobutanoate. L-Threonine <=> 2-Oxobutanoate + Ammonia (R00996, EC 4.3.1.19). Catalysed by threonine dehydratase: eutB, ilvA.
  Penicillin <=> 6-Aminopenicillanate. Penicillin + H2O <=> Carboxylate + 6-Aminopenicillanate (R02170, EC 3.5.1.11). Catalysed by penicillin G amidase: O5O51_07480.
  Penicillin <=> Penicilloic acid. Penicillin + H2O <=> Penicilloic acid (R06363, EC 3.5.2.6). Catalysed by beta-lactamase class A: bla (O5O51_04955).
  Fe-coproporphyrin III <=> Coproporphyrin III. Fe-coproporphyrin III + 2 H+ <=> Coproporphyrin III + Fe2+ (R11329, EC 4.99.1.9). Catalysed by protoporphyrin/coproporphyrin ferrochelatase: hemH.
  Aminofructose 6-phosphate <=> Iminoerythrose 4-phosphate. Aminofructose 6-phosphate + D-Ribose 5-phosphate <=> Iminoerythrose 4-phosphate + Sedoheptulose 7-phosphate (R06590, EC 2.2.1.1). Catalysed by transketolase: tkt.
  AMP <=> ADP. ATP + AMP <=> 2 ADP (R00127, EC 2.7.4.3). Catalysed by adenylate kinase: O5O51_02875, O5O51_03815.
  IMP <=> 1-(5'-Phosphoribosyl)-5-formamido-4-imidazolecarboxamide. IMP + H2O <=> 1-(5'-Phosphoribosyl)-5-formamido-4-imidazolecarboxamide (R01127, EC 3.5.4.10). Catalysed by phosphoribosylaminoimidazolecarboxamide formyltransferase / IMP cyclohydrolase: purH (O5O51_14750).
  IMP <=> Xanthosine 5'-phosphate. IMP + NAD+ + H2O <=> Xanthosine 5'-phosphate + NADH + H+ (R01130, EC 1.1.1.205). Catalysed by IMP dehydrogenase: guaB (O5O51_07110).
  Xanthosine 5'-phosphate <=> Xanthine. Xanthosine 5'-phosphate + Diphosphate <=> Xanthine + 5-Phospho-alpha-D-ribose 1-diphosphate (R02142, EC 2.4.2.22, 2.4.2.8). Catalysed by hypoxanthine phosphoribosyltransferase: hpt (O5O51_07405); xanthine phosphoribosyltransferase: gpt (O5O51_06350).
  Xanthosine 5'-phosphate <=> Xanthosine. Xanthosine 5'-phosphate + H2O <=> Xanthosine + Orthophosphate (R02719, EC 3.1.3.5). Catalysed by 5'/3'-nucleotidase: surE (O5O51_06265); 5'-nucleotidase / UDP-sugar diphosphatase: O5O51_03865.
  Xanthosine <=> Xanthine. Xanthosine + Orthophosphate <=> Xanthine + alpha-D-Ribose 1-phosphate (R02297, EC 2.4.2.1). Catalysed by purine-nucleoside phosphorylase: O5O51_13205.
  Sulfate <=> Adenylyl sulfate. ATP + Sulfate <=> Diphosphate + Adenylyl sulfate (R00529, EC 2.7.7.4). Catalysed by bifunctional enzyme CysN/CysC: cysN (O5O51_05495); sulfate adenylyltransferase subunit 2: cysD (O5O51_05500).
  N-Acetylornithine <=> L-Ornithine. N-Acetylornithine + H2O <=> Acetate + L-Ornithine (R00669, EC 3.5.1.16). Catalysed by acetylornithine deacetylase: argE (O5O51_04120).
  (S)-Lactate <=> Pyruvate. (S)-Lactate + NAD+ <=> Pyruvate + NADH + H+ (R00703, EC 1.1.1.27). Catalysed by L-lactate dehydrogenase: O5O51_04490.
  Ethanol <=> Acetaldehyde. Ethanol + NAD+ <=> Acetaldehyde + NADH + H+ (R00754, EC 1.1.1.1). Catalysed by S-(hydroxymethyl)glutathione dehydrogenase / alcohol dehydrogenase: O5O51_02285.
  5-Phosphoribosylamine <=> 5-Phospho-alpha-D-ribose 1-diphosphate. 5-Phosphoribosylamine + Diphosphate + L-Glutamate <=> L-Glutamine + 5-Phospho-alpha-D-ribose 1-diphosphate + H2O (R01072, EC 2.4.2.14). Catalysed by amidophosphoribosyltransferase: purF (O5O51_08810).
  L-Leucine <=> 4-Methyl-2-oxopentanoate. L-Leucine + 2-Oxoglutarate <=> 4-Methyl-2-oxopentanoate + L-Glutamate (R01090, EC 2.6.1.42). Catalysed by branched-chain amino acid aminotransferase: O5O51_02350, O5O51_13160.
  alpha-D-Glucose <=> beta-D-Glucose (R01602, EC 5.1.3.3). Catalysed by aldose 1-epimerase: O5O51_05210.
  beta-D-Glucose <=> beta-D-Glucose 6-phosphate. ATP + beta-D-Glucose <=> ADP + beta-D-Glucose 6-phosphate (R01600, EC 2.7.1.2). Catalysed by glucokinase: O5O51_06415.
  Apo-[acyl-carrier protein] <=> Acyl-carrier protein. CoA + Apo-[acyl-carrier protein] <=> Adenosine 3',5'-bisphosphate + Acyl-carrier protein (R01625, EC 2.7.8.7). Catalysed by holo-[acyl-carrier protein] synthase: acpS (O5O51_02515).
  alpha-D-Glucose <=> alpha-D-Glucose 6-phosphate. ATP + alpha-D-Glucose <=> ADP + alpha-D-Glucose 6-phosphate (R01786, EC 2.7.1.2). Catalysed by glucokinase: O5O51_06415.
  (S)-3-Hydroxybutanoyl-CoA <=> Acetoacetyl-CoA. (S)-3-Hydroxybutanoyl-CoA + NAD+ <=> Acetoacetyl-CoA + NADH + H+ (R01975, EC 1.1.1.35). Catalysed by 3-hydroxyacyl-CoA dehydrogenase / enoyl-CoA hydratase / 3-hydroxybutyryl-CoA epimerase: O5O51_12305.
  N-Acetylornithine <=> N-Acetyl-L-glutamate 5-semialdehyde. N-Acetylornithine + 2-Oxoglutarate <=> N-Acetyl-L-glutamate 5-semialdehyde + L-Glutamate (R02283, EC 2.6.1.11). Catalysed by acetylornithine/N-succinyldiaminopimelate aminotransferase: O5O51_13755.
  Prunasin <=> Mandelonitrile. Prunasin + H2O <=> Mandelonitrile + D-Glucose (R02558, EC 3.2.1.21). Catalysed by beta-glucosidase: O5O51_06420.
  Prunasin <=> Amygdalin. Prunasin + D-Glucose <=> Amygdalin + H2O (R02985, EC 3.2.1.21). Catalysed by beta-glucosidase: O5O51_06420.
  (S)-3-Hydroxybutanoyl-CoA <=> Crotonoyl-CoA. (S)-3-Hydroxybutanoyl-CoA <=> Crotonoyl-CoA + H2O (R03026, EC 4.2.1.150, 4.2.1.17). Catalysed by short-chain-enoyl-CoA hydratase: O5O51_00860, O5O51_15385; 3-hydroxyacyl-CoA dehydrogenase / enoyl-CoA hydratase / 3-hydroxybutyryl-CoA epimerase: O5O51_12305.
  5-Phosphoribosylamine <=> 5'-Phosphoribosylglycinamide. ATP + 5-Phosphoribosylamine + Glycine <=> ADP + Orthophosphate + 5'-Phosphoribosylglycinamide (R04144, EC 6.3.4.13). Catalysed by phosphoribosylamine---glycine ligase: purD (O5O51_04375).
  5'-Phosphoribosylglycinamide <=> 5'-Phosphoribosyl-N-formylglycinamide. 10-Formyltetrahydrofolate + 5'-Phosphoribosylglycinamide <=> Tetrahydrofolate + 5'-Phosphoribosyl-N-formylglycinamide (R04325, EC 2.1.2.2). Catalysed by phosphoribosylglycinamide formyltransferase 1: purN (O5O51_04185).
  5'-Phosphoribosyl-N-formylglycinamide <=> 2-(Formamido)-N1-(5'-phosphoribosyl)acetamidine. ATP + 5'-Phosphoribosyl-N-formylglycinamide + L-Glutamine + H2O <=> ADP + Orthophosphate + 2-(Formamido)-N1-(5'-phosphoribosyl)acetamidine + L-Glutamate (R04463, EC 6.3.5.3). Catalysed by phosphoribosylformylglycinamidine synthase subunit PurS: purS (O5O51_04765); phosphoribosylformylglycinamidine synthase subunit PurQ / glutaminase: purQ; phosphoribosylformylglycinamidine synthase subunit PurL: purL (O5O51_12485).
  2-(Formamido)-N1-(5'-phosphoribosyl)acetamidine <=> Aminoimidazole ribotide. ATP + 2-(Formamido)-N1-(5'-phosphoribosyl)acetamidine <=> ADP + Orthophosphate + Aminoimidazole ribotide (R04208, EC 6.3.3.1). Catalysed by phosphoribosylformylglycinamidine cyclo-ligase: purM (O5O51_04180).
  Aminoimidazole ribotide <=> 5-Carboxyamino-1-(5-phospho-D-ribosyl)imidazole. ATP + Aminoimidazole ribotide + HCO3- <=> ADP + Orthophosphate + 5-Carboxyamino-1-(5-phospho-D-ribosyl)imidazole (R07404, EC 6.3.4.18). Catalysed by 5-(carboxyamino)imidazole ribonucleotide synthase: O5O51_11510.
  5-Carboxyamino-1-(5-phospho-D-ribosyl)imidazole <=> 1-(5-Phospho-D-ribosyl)-5-amino-4-imidazolecarboxylate (R07405, EC 5.4.99.18). Catalysed by 5-(carboxyamino)imidazole ribonucleotide mutase: purE (O5O51_11505).
  1-(5-Phospho-D-ribosyl)-5-amino-4-imidazolecarboxylate <=> 1-(5'-Phosphoribosyl)-5-amino-4-(N-succinocarboxamide)-imidazole. ATP + 1-(5-Phospho-D-ribosyl)-5-amino-4-imidazolecarboxylate + L-Aspartate <=> ADP + Orthophosphate + 1-(5'-Phosphoribosyl)-5-amino-4-(N-succinocarboxamide)-imidazole (R04591, EC 6.3.2.6). Catalysed by phosphoribosylaminoimidazole-succinocarboxamide synthase: O5O51_04760.
  1-(5'-Phosphoribosyl)-5-amino-4-(N-succinocarboxamide)-imidazole <=> 1-(5'-Phosphoribosyl)-5-amino-4-imidazolecarboxamide. 1-(5'-Phosphoribosyl)-5-amino-4-(N-succinocarboxamide)-imidazole <=> Fumarate + 1-(5'-Phosphoribosyl)-5-amino-4-imidazolecarboxamide (R04559, EC 4.3.2.2). Catalysed by adenylosuccinate lyase: purB (O5O51_08875).
  1-(5'-Phosphoribosyl)-5-amino-4-imidazolecarboxamide <=> 1-(5'-Phosphoribosyl)-5-formamido-4-imidazolecarboxamide. 10-Formyltetrahydrofolate + 1-(5'-Phosphoribosyl)-5-amino-4-imidazolecarboxamide <=> Tetrahydrofolate + 1-(5'-Phosphoribosyl)-5-formamido-4-imidazolecarboxamide (R04560, EC 2.1.2.3). Catalysed by phosphoribosylaminoimidazolecarboxamide formyltransferase / IMP cyclohydrolase: purH.
  (2S,3S)-3-Hydroxy-2-methylbutanoyl-CoA <=> 2-Methylacetoacetyl-CoA. (2S,3S)-3-Hydroxy-2-methylbutanoyl-CoA + NAD+ <=> 2-Methylacetoacetyl-CoA + NADH + H+ (R04203, EC 1.1.1.35). Catalysed by 3-hydroxyacyl-CoA dehydrogenase / enoyl-CoA hydratase / 3-hydroxybutyryl-CoA epimerase: O5O51_12305.
  (2S,3S)-3-Hydroxy-2-methylbutanoyl-CoA <=> 2-Methylbut-2-enoyl-CoA. (2S,3S)-3-Hydroxy-2-methylbutanoyl-CoA <=> 2-Methylbut-2-enoyl-CoA + H2O (R04204, EC 4.2.1.17). Catalysed by 3-hydroxyacyl-CoA dehydrogenase / enoyl-CoA hydratase / 3-hydroxybutyryl-CoA epimerase: O5O51_12305.
  2-Octaprenyl-6-methoxy-1,4-benzoquinone <=> 2-Octaprenyl-3-methyl-6-methoxy-1,4-benzoquinone. 2-Octaprenyl-6-methoxy-1,4-benzoquinone + S-Adenosyl-L-methionine <=> 2-Octaprenyl-3-methyl-6-methoxy-1,4-benzoquinone + S-Adenosyl-L-homocysteine (R04990). Catalysed by demethylmenaquinone methyltransferase / 2-methoxy-6-polyprenyl-1,4-benzoquinol methylase: ubiE.
  2-Octaprenyl-3-methyl-5-hydroxy-6-methoxy-1,4-benzoquinone <=> Ubiquinone-8. 2-Octaprenyl-3-methyl-5-hydroxy-6-methoxy-1,4-benzoquinone + S-Adenosyl-L-methionine <=> Ubiquinone-8 + S-Adenosyl-L-homocysteine (R05614, EC 2.1.1.64). Catalysed by 2-polyprenyl-6-hydroxyphenyl methylase / 3-demethylubiquinone-9 3-methyltransferase: ubiG.
  Dihydro-heme d1 <=> Heme d1. Dihydro-heme d1 + Acceptor <=> Heme d1 + Reduced acceptor (R12698). Catalysed by dihydro-heme d1 dehydrogenase: O5O51_13970.
  UDP-glucose <=> D-Glucose 1-phosphate. UTP + D-Glucose 1-phosphate <=> Diphosphate + UDP-glucose (R00289, EC 2.7.7.9). Catalysed by UTP--glucose-1-phosphate uridylyltransferase: galU (O5O51_15270).
  D-Fructose <=> D-Fructose 6-phosphate. ATP + D-Fructose <=> ADP + D-Fructose 6-phosphate (R00760, EC 2.7.1.4). Catalysed by fructokinase: O5O51_03180.
  Sucrose <=> D-Fructose. Sucrose + H2O <=> D-Fructose + D-Glucose (R00801, EC 3.2.1.20). Catalysed by alpha-glucosidase: O5O51_06445.
  Enzyme N6-(dihydrolipoyl)lysine + NAD+ <=> Enzyme N6-(lipoyl)lysine + NADH + H+ (R07618, EC 1.8.1.4). Catalysed by dihydrolipoyl dehydrogenase: lpdA.

## Other genes on the map
  O5O51_11170: PEP-utilizing enzyme [K01006; EC 2.7.9.1]
  plsX (O5O51_09125): phosphate acyltransferase PlsX [K03621; EC 2.3.1.274]
  O5O51_05670: SCP2 sterol-binding domain-containing protein [K24843]

The pathway described above: Biosynthesis of secondary metabolites - Sinirhodobacter sp. HNIBRBA609
KEGG pathway sinr01110

## Modules complete in this genome
  Valine/isoleucine biosynthesis, pyruvate => valine / 2-oxobutanoate => isoleucine (M00019)
  Cysteine biosynthesis, serine => cysteine (M00021)
  Shikimate pathway, phosphoenolpyruvate + erythrose-4P => chorismate (M00022)
  Tryptophan biosynthesis, chorismate => tryptophan (M00023)
  C10-C20 isoprenoid biosynthesis, bacteria (M00364)
  C5 isoprenoid biosynthesis, non-mevalonate pathway (M00096)
  Leucine biosynthesis, 2-oxoisovalerate => 2-oxoisocaproate (M00432)
  dTDP-L-Rha biosynthesis, Glc-1P => dTDP-L-Rha (M00793)
